Pathway: Protein export - Lactobacillus helveticus H10
KEGG pathway lhl03060
Organism: Lactobacillus helveticus H10 (Prokaryotes > Bacteria > Bacilli > Lactobacillus)
Genes are placed on KEGG's reference pathway by orthology. The organism may not use every step.
Class: Genetic Information Processing > Folding, sorting and degradation

[Genes]
* secA (LBHH_1440): Protein translocase subunit secA [K03070; EC 7.4.2.8]
* secE (LBHH_0338): preprotein translocase subunit SecE [K03073]
* secG (LBHH_0425): preprotein translocase subunit SecG [K03075]
* secY (LBHH_0298): preprotein translocase subunit SecY [K03076]
* LBHH_0877: Signal peptidase I [K03100; EC 3.4.21.89]
* LBHH_1964: Signal peptidase I [K03100; EC 3.4.21.89]
* LBHH_0900: Signal peptidase II [K03101; EC 3.4.23.36]
* LBHH_0788: Signal recognition protein Ffh [K03106; EC 3.6.5.4]
* LBHH_0782: fused signal recognition particle receptor [K03110]
* LBHH_0392: preprotein translocase subunit YajC [K03210]
* LBHH_2032: Preprotein translocase subunit YidC [K03217]
